Cardiolipin Biosynthesis CL(18:0/20:2(11Z,14Z)/14:0/16:0) (SMP0212982)

Organism: Homo sapiens
Category: Metabolite Pathway / Metabolic

Summary:
Cardiolipin (CL) is an important component of the inner mitochondrial membrane where it constitutes about 20% of the total lipid composition. It is essential for the optimal function of numerous enzymes that are involved in mitochondrial energy metabolism (Wikipedia). Cardiolipin biosynthesis occurs mainly in the mitochondria, but there also exists an alternative synthesis route for CDP-diacylglycerol that takes place in the endoplasmic reticulum. This second route may supplement this pathway. All membrane-localized enzymes are coloured dark green in the image. First, dihydroxyacetone phosphate (or glycerone phosphate) from glycolysis is used by the cytosolic enzyme glycerol-3-phosphate dehydrogenase [NAD(+)] to synthesize sn-glycerol 3-phosphate. Second, the mitochondrial outer membrane enzyme glycerol-3-phosphate acyltransferase esterifies an acyl-group to the sn-1 position of sn-glycerol 3-phosphate to form 1-acyl-sn-glycerol 3-phosphate (lysophosphatidic acid or LPA). Third, the enzyme 1-acyl-sn-glycerol-3-phosphate acyltransferase converts LPA into phosphatidic acid (PA or 1,2-diacyl-sn-glycerol 3-phosphate) by esterifying an acyl-group to the sn-2 position of the glycerol backbone. PA is then transferred to the inner mitochondrial membrane to continue cardiolipin synthesis. Fourth, magnesium-dependent phosphatidate cytidylyltransferase catalyzes the conversion of PA into CDP-diacylglycerol. Fifth, CDP-diacylglycerol--glycerol-3-phosphate 3-phosphatidyltransferase synthesizes phosphatidylglycerophosphate (PGP). Sixth, phosphatidylglycerophosphatase and protein-tyrosine phosphatase dephosphorylates PGP to form phosphatidylglycerol (PG). Last, cardiolipin synthase catalyzes the synthesis of cardiolipin by transferring a phosphatidyl group from a second CDP-diacylglycerol to PG. It requires a divalent metal cation cofactor.

References:
PMID 16678169, PMID 21173190, PMID 22409430, PMID 18238778, PMID 16460752, PMID 24549054, PMID 7772607, PMID 14702039, PMID 17974005